Model Exported from COBRA Toolbox (emilpaulitz/PCM): MetaCyc:D-galactose detoxification
Organism: an organism or community that the file does not name
6 reactions and 1 gene.

- Uridine triphosphate + alpha-D-Galactose 1-phosphate + 0.448082 prot_standard => Diphosphate, Pyrophosphate + UDP-alpha-D-galactose + H+, proton in the chloroplast. UTP:alpha-D-galactose-1-phosphate uridylyltransferase (EC 2.7.7.10, 2.7.7.64), no gene assigned. Evidence and GPR from Uniprot or BRENDA
- Diphosphate, Pyrophosphate + UDP-alpha-D-galactose + H+, proton + 0.448082 prot_standard => Uridine triphosphate + alpha-D-Galactose 1-phosphate in the chloroplast. UTP:alpha-D-galactose-1-phosphate uridylyltransferase (reversible) (EC 2.7.7.10, 2.7.7.64), no gene assigned. Evidence and GPR from Uniprot or BRENDA
- Adenosine 5-diphosphate + alpha-D-Galactose 1-phosphate + 0.448082 prot_standard => Adenosine 5-triphosphate + H+, proton + alpha-D-Galactose in the chloroplast. ATP:alpha-D-galactose 1-phosphotransferase (reversible) (EC 2.7.1.6), no gene assigned. Evidence and GPR from Uniprot or BRENDA
- Adenosine 5-triphosphate + H+, proton + alpha-D-Galactose + 0.448082 prot_standard => Adenosine 5-diphosphate + alpha-D-Galactose 1-phosphate in the chloroplast. ATP:alpha-D-galactose 1-phosphotransferase (EC 2.7.1.6), no gene assigned. Evidence and GPR from Uniprot or BRENDA
- UDP-alpha-D-galactose + 0.189371 prot_G00437 => UDP-Glucose in the chloroplast. UDPG epimerase (reversible) (EC 5.1.3.2), encoded by ATJea_2G37980.
- UDP-Glucose + 0.189371 prot_G00437 => UDP-alpha-D-galactose in the chloroplast. UDPG epimerase (EC 5.1.3.2), encoded by ATJea_2G37980.